One subsystem of KBase model GCF_000017145.1, a genome-scale metabolic model of Sinorhizobium medicae WSM419: 5 reactions and 10 genes.
The model file names no subsystems; reactions are grouped by the subsystem or pathway that their identifiers have in BiGG, VMH, KEGG or MetaCyc, so a group may be only a fragment of its pathway.

- ATP + Glycine + gamma-Glutamylcysteine => ADP + Phosphate + GSH + H+ in the cytosol. gamma-L-Glutamyl-L-cysteine:glycine ligase (ADP-forming) (EC 6.3.2.3), encoded by Smed_3546 and Smed_4907.
- H2O + GSH <=> L-Glutamate + Cys-Gly in the cytosol. glutathione gamma-glutamylaminopeptidase (EC 2.3.2.2, 3.4.19.13), encoded by Smed_4199.
- ATP + L-Glutamate + L-Cysteine => ADP + Phosphate + H+ + gamma-Glutamylcysteine in the cytosol. L-Glutamate:L-cysteine gamma-ligase (ADP-forming) (EC 6.3.2.2), encoded by Smed_0387.
- H2O + Cys-Gly <=> Glycine + L-Cysteine in the cytosol. L-cysteinylglycine dipeptidase (EC 3.4.11.1, 3.4.11.2, 3.4.11.23), encoded by (Smed_1458 and Smed_4508) or Smed_0766 or Smed_0642 or Smed_3359.
- NADP + 2 GSH <=> NADPH + H+ + Oxidized glutathione in the cytosol. glutathione:NADP+ oxidoreductase (EC 1.6.4.2, 1.8.1.7), encoded by Smed_1571.

Subsystem: Glutathione metabolism